NT5021 (franciscozorrilla/melanie_screen_GEMs): Glycine, serine, alanine, and threonine metabolism
Organism: an organism or community that the file does not name
4 reactions and 3 genes.
The model file names no subsystems; reactions are grouped by the subsystem or pathway that their identifiers have in BiGG, VMH, KEGG or MetaCyc, so a group may be only a fragment of its pathway.

1. Glycine C acetyltransferase  irreversible, EC 2.3.1.37
   L-2-Amino-3-oxobutanoate + CoA => Acetyl-CoA + Glycine  (cytosol)
   Genes: NZ_AP021898_1_85

2. HSDx, EC 1.1.1.3
   L-Homoserine + NAD+ <=> L-Aspartate 4-semialdehyde + H+ + NADH  (cytosol)
   Genes: NZ_AP021898_1_2155

3. L-allo-Threonine Aldolase, EC 4.1.2.5
   L-Allo-threonine => Acetaldehyde + Glycine  (cytosol)

4. Threonine aldolase, EC 4.1.2.5
   L-Threonine => Acetaldehyde + Glycine  (cytosol)
   Genes: NZ_AP021898_1_1237

Genes: NZ_AP021898_1_85, NZ_AP021898_1_2155, NZ_AP021898_1_1237